Halo_GEM_v1.1 (Halo-GEM), a genome-scale metabolic model of an organism that the file does not name: subsystems with one or two reactions (part 2 of 3)

- H2O + trans-zeatin riboside monophosphate => ribose-5-phosphate + trans-zeatin in the cytosol. trans-zeatin riboside monophosphate phosphoribohydrolase, encoded by TD01GL000399.
- H2O + N6-(Delta2-isopentenyl)-adenosine 5'-monophosphate => ribose-5-phosphate + N6-dimethylallyladenine in the cytosol. N6-(Delta2-isopentenyl)-adenosine 5'-monophosphate phosphoribohydrolase, encoded by TD01GL000399.
Subsystem: trans-zeatin biosynthesis

- ATP + H2O + Magnesium + Protoporphyrin => ADP + Mg-protoporphyrin + 3 H+ + phosphate in the cytosol. magnesium chelatase (EC 6.6.1.1), encoded by TD01GL001464.
Subsystem: 3,8-divinyl-chlorophyllide a biosynthesis I (aerobic, light-dependent);3,8-divinyl-chlorophyllide a biosynthesis III (aerobic, light independent);3,8-divinyl-chlorophyllide a biosynthesis II (anaerobic)

- 3-Dehydroquinate <=> 3-Dehydroshikimate + H2O in the cytosol. dehydroquinate dehydratase;3-dehydroquinate dehydratase (EC 4.2.1.10), encoded by TD01GL003721.
Subsystem: chorismate biosynthesis from 3-dehydroquinate;gallate biosynthesis;quinate degradation II;quinate degradation I

- A(H2) + O2 + urate => (S)-5-hydroxyisourate + an oxidized electron carrier + H2O in the cytosol. factor-independent urate hydroxylase, encoded by TD01GL003023 or TD01GL001373.
Subsystem: urate conversion to allantoin III

- H2O + glyphosate + O2 => (aminomethyl)phosphonate + Glyoxylate + Hydrogen peroxide in the cytosol. glyphosate oxidase (EC 1.4.3.19), encoded by TD01GL003211.
Subsystem: glyphosate degradation II

- ATP + L-Aspartate => ADP + 4-Phospho-L-aspartate in the cytosol. aspartokinase;aspartate kinase I;aspartate kinase II;aspartate kinase III (EC 2.7.2.4), encoded by TD01GL000741.
Subsystem: dipicolinate biosynthesis;3-dehydroquinate biosynthesis II (archaea);L-methionine biosynthesis IV (archaea);L-lysine biosynthesis I;grixazone biosynthesis;L-lysine biosynthesis VI;L-lysine biosynthesis III;L-lysine biosynthesis II;norspermidine biosynthesis;spermidine biosynthesis II;L-homoserine biosynthesis;ectoine biosynthesis

- (2Z)-2-hydroxypenta-2,4-dienoate + H2O => (S)-4-hydroxy-2-oxopentanoate in the cytosol. 2-oxopent-4-enoate hydratase (EC 4.2.1.80), encoded by TD01GL000434.
- (S)-4-hydroxy-2-oxopentanoate <=> Acetaldehyde + Pyruvate in the cytosol. 4-hydroxy-2-oxovalerate aldolase (EC 4.1.3.39), encoded by TD01GL000436.
Subsystem: 2-hydroxypenta-2,4-dienoate degradation

- 3-hydroxyanthranilate + O2 => 2-amino-3-carboxymuconate-6-semialdehyde + H+ in the cytosol. 3-hydroxyanthranilate 3,4-dioxygenase (EC 1.13.11.6), encoded by TD01GL000439.
Subsystem: L-tryptophan degradation to 2-amino-3-carboxymuconate semialdehyde;2-nitrobenzoate degradation I;L-tryptophan degradation XII (Geobacillus);L-tryptophan degradation XI (mammalian, via kynurenine)

- ATP + CoA + Perillic acid => AMP + Diphosphate + Perillyl-CoA in the cytosol. perillate-CoA ligase, encoded by TD01GL001316.
Subsystem: limonene degradation IV (anaerobic)

- ATP + beta-D-fructofuranose 1-phosphate => ADP + beta-D-fructose 1,6-bisphosphate + H+ in the cytosol. 1-phosphofructokinase (EC 2.7.1.56), encoded by TD01GL001407.
Subsystem: fructose degradation

- 8 Isopentenyl diphosphate + Farnesyl diphosphate => 8 Diphosphate + di-trans,octa-cis-undecaprenyl diphosphate in the cytosol. ditrans,polycis-undecaprenyl-diphosphate synthase [(2E,6E)-farnesyl-diphosphate specific] (EC 2.5.1.31), encoded by TD01GL000527.
Subsystem: di-trans,poly-cis-undecaprenyl phosphate biosynthesis

- Acetyl-CoA + L-2,4-diaminobutanoate <=> CoA + (2S)-4-acetamido-2-aminobutanoate + H+ in the cytosol. diaminobutanoate acetyltransferase (EC 2.3.1.178), encoded by TD01GL001859.
- (2S)-4-acetamido-2-aminobutanoate => H2O + ectoine in the cytosol. ectoine synthase (EC 4.2.1.108), encoded by TD01GL001857.
Subsystem: ectoine biosynthesis

- 5-amino-1-(5-phospho-beta-D-ribosyl)imidazole + ATP + hydrogencarbonate => ADP + 5-phosphoribosyl-5-carboxyaminoimidazole + 2 H+ + phosphate in the cytosol. 5-(carboxyamino)imidazole ribonucleotide synthase (EC 6.3.4.18), encoded by TD01GL002689.
Subsystem: inosine-5'-phosphate biosynthesis III;inosine-5'-phosphate biosynthesis I

- 5-amino-1-(5-phospho-beta-D-ribosyl)imidazole + S-Adenosyl-L-methionine => 4-Amino-2-methyl-5-phosphomethylpyrimidine + carbon monoxide + 5'-Deoxyadenosine + formate + L-Methionine + 3 H+ in the cytosol. phosphomethylpyrimidine synthase (EC 4.1.99.17), encoded by TD01GL000947.
Subsystem: 4-amino-2-methyl-5-diphosphomethylpyrimidine biosynthesis

- 3 O2 + Protoporphyrinogen IX => 3 Hydrogen peroxide + Protoporphyrin in the cytosol. protoporphyrinogen IX oxidase;protoporphyrinogen oxidase (EC 1.3.3.4), encoded by TD01GL003797.
Subsystem: 3,8-divinyl-chlorophyllide a biosynthesis I (aerobic, light-dependent);3,8-divinyl-chlorophyllide a biosynthesis III (aerobic, light independent);superpathway of heme b biosynthesis from uroporphyrinogen-III;heme b biosynthesis I (aerobic)

- ATP + alpha-Kdo8N-(2rarr6)-lipid IVA => ADP + 4-O-phospho-alpha-Kdo8N-(2rarr6)-lipid IVA + H+ in the cytosol. 8-amino-3,8-dideoxy-D-manno-octulosonate kinase (EC 2.7.1.166), encoded by TD01GL000016.
Subsystem: Kdo8N transfer to lipid IVA

- ATP + GLN-tRNAs + L-Glutamate => AMP + L-glutamyl-tRNAGln + Diphosphate in the cytosol. glutamyl-tRNAGln synthetase (EC 6.1.1.24), encoded by TD01GL001051.
Subsystem: glutaminyl-tRNAgln biosynthesis via transamidation

- (2R)-2-chloro-2,5-dihydro-5-oxofuran-2-acetate <=> 3-chloro-cis,cis-muconate + H+ in the cytosol. 3-chloro-cis,cis-muconate dehalogenase;3-chloro-cis,cis-muconate cycloisomerase;2-chloro-2,5-dihydro-5-oxofuran-2-acetate lyase (decyclizing);chloromuconate cycloisomerase (EC 5.5.1.7), encoded by TD01GL003512.
Subsystem: 4-chlorocatechol degradation;chlorosalicylate degradation

- H2O + 2-iminobutanoate + H+ => 2-Oxobutanoate + ammonium in the cytosol. 2-iminobutanoate deaminase (EC 3.5.99.10), encoded by TD01GL003750.
Subsystem: L-methionine degradation II;hypoglycin biosynthesis;L-threonine degradation I;L-isoleucine biosynthesis I (from threonine)

- 2 ATP + 2 H2O + cobyrinate + 2 L-Glutamine => 2 ADP + cob(II)yrinate a,c-diamide + 2 L-Glutamate + 2 H+ + 2 phosphate in the cytosol. cobyrinate a,c-diamide synthase;cobyrinate A,C-diamide synthase (EC 6.3.5.11), encoded by TD01GL001466.
Subsystem: cob(II)yrinate a,c-diamide biosynthesis I (early cobalt insertion)

- H2O + D-arabinofuranose 5-phosphate + Phosphoenolpyruvate => 3-deoxy-D-manno-octulosonate 8-phosphate + phosphate in the cytosol. 3-deoxy-D-manno-octulosonate 8-phosphate synthase;3-deoxy-8-phosphooctulonate synthase (EC 2.5.1.55), encoded by TD01GL000732.
Subsystem: CMP-8-amino-3,8-dideoxy-D-manno-octulosonate biosynthesis;CMP-3-deoxy-D-manno-octulosonate biosynthesis

- H2O + (Z)-N,N'-(but-2-ene-2,3-diyl)diacetamide => acetamide + N-(3-oxobutan-2-yl)acetamide in the cytosol. (Z)-N,N'-(but-2-ene-2,3-diyl)diacetamide hydrolase, encoded by TD01GL002427.
Subsystem: tetramethylpyrazine degradation

- an oxidized electron carrier + (S)-nicotine => N-methylmyosmine + A(H2) in the cytosol. nicotine dehydrogenase, encoded by TD01GL002061 or TD01GL002060.
Subsystem: nicotine degradation II (pyrrolidine pathway)

- L-Arginine + H+ <=> Agmatine + CO2 in the cytosol. arginine decarboxylase;arginine decarboxylase, degradative;pyruvoyl-dependent arginine decarboxylase;arginine decarboxylase, biosynthetic (EC 4.1.1.19), encoded by TD01GL003171.
Subsystem: putrescine biosynthesis II;spermidine biosynthesis III;putrescine biosynthesis I;arginine dependent acid resistance;L-arginine degradation IV (arginine decarboxylase/agmatine deiminase pathway);L-arginine degradation III (arginine decarboxylase/agmatinase pathway)

- myo-inositol + NAD+ <=> scyllo-inosose + NADH + H+ in the cytosol. myo-inositol 2-dehydrogenase (EC 1.1.1.18), encoded by TD01GL003421.
Subsystem: streptomycin biosynthesis;myo-inositol degradation II;myo-, chiro- and scyllo-inositol degradation;myo-inositol degradation I

- (5-formylfuran-3-yl)methyl phosphate + L-Alanine => [5-(aminomethyl)furan-3-yl]methyl phosphate + Pyruvate in the cytosol. 2-furaldehyde phosphate aminotransferase (EC 2.6.1.108), encoded by TD01GL000380 or TD01GL001625.
Subsystem: methanofuran biosynthesis

- (-)-Ureidoglycolate => Glyoxylate + Urea in the cytosol. ureidoglycolate urea-lyase;ureidoglycolate lyase (EC 4.3.2.3), encoded by TD01GL003016.
Subsystem: allantoin degradation to glyoxylate III;allantoin degradation to glyoxylate I

- L-threonine 3-O-phosphate + H+ => CO2 + (R)-1-amino-2-propanol O-2-phosphate in the cytosol. L-threonine-O-3-phosphate decarboxylase;threonine-phosphate decarboxylase (EC 4.1.1.81), encoded by TD01GL001448.
Subsystem: aminopropanol phosphate biosynthesis I

- L-Cysteine + -Cys- => L-Alanine + C15812 in the cytosol. cysteine desulfurase;L-cysteine:[protein cysteine] sulfurtransferase, encoded by TD01GL000663.
Subsystem: tRNA-uridine 2-thiolation and selenation (bacteria);tRNA-uridine 2-thiolation (thermophilic bacteria);tRNA-uridine 2-thiolation (yeast mitochondria);tRNA-uridine 2-thiolation (mammalian mitochondria);tRNA-uridine 2-thiolation (cytoplasmic);molybdenum cofactor biosynthesis;thiazole biosynthesis I (facultative anaerobic bacteria);thiazole biosynthesis II (aerobic bacteria);L-alanine biosynthesis III

- (4R)-limonene + NADH + O2 + H+ => H2O + (4R)-perillyl alcohol + NAD+ in the cytosol. limonene hydroxylase, encoded by TD01GL001533 or TD01GL003292 or TD01GL003229 or TD01GL003562 or TD01GL000375 or TD01GL000067 or TD01GL000240 or TD01GL002886.
Subsystem: limonene degradation III (to perillate)

- Putrescine + Pyruvate <=> 4-aminobutanal + L-Alanine in the cytosol. polyamine aminotransferase;putrescine aminotransferase (EC 2.6.1.113), encoded by TD01GL003364 or TD01GL003377 or TD01GL003386.
Subsystem: putrescine degradation V

- H2O + 3-fumarylpyruvate => Fumarate + H+ + Pyruvate in the cytosol. fumarylpyruvate hydrolase;3-fumarylpyruvate hydrolase (EC 3.7.1.20), encoded by TD01GL003172.
Subsystem: gentisate degradation I;5-nitroanthranilate degradation

- NADPH + O2 + Putrescine => N-hydroxyputrescine + H2O + NADP+ in the cytosol. putrescine N-hydroxylase, encoded by TD01GL003568.
Subsystem: alcaligin biosynthesis;putrebactin biosynthesis

- 2-hydroxy-1,4-benzoquinone + NADH + 2 H+ => hydroxyquinol + NAD+ in the cytosol. hydroxybenzoquinone reductase;2-hydroxy-1,4-benzoquinone reductase (EC 1.6.5.7), encoded by TD01GL001833.
Subsystem: 4-nitrophenol degradation II;2,4,5-trichlorophenoxyacetate degradation

- (S)-2-formylglutarate + NADH + H+ => (S)-2-hydroxymethylglutarate + NAD+ in the cytosol. 2-(hydroxymethyl)glutarate dehydrogenase (EC 1.1.1.291), encoded by TD01GL001052.
- (R)-3-methylitaconate => dimethylmaleate in the cytosol. 3-methylitaconate Delta-isomerase (EC 5.3.3.6), encoded by TD01GL001251.
Subsystem: nicotinate degradation III

- ATP + TRNA (Glu) + L-Glutamate => AMP + Charged-GLT-tRNAs + Diphosphate in the cytosol. glutamyl-tRNAGlu synthetase;glutamatemdashtRNA ligase (EC 6.1.1.17), encoded by TD01GL001051.
Subsystem: tRNA charging;tetrapyrrole biosynthesis I (from glutamate)

- Alpha-D-Ribose 1-phosphate <=> ribose-5-phosphate in the cytosol. phosphodeoxyribomutase;alpha-D-ribose 1,5-phosphomutase (EC 5.4.2.7), encoded by TD01GL000924.
Subsystem: purine ribonucleosides degradation

- Agmatine + H2O => ammonium + N-carbamoylputrescine in the cytosol. agmatine deaminase;agmatine iminohydrolase;agmatine deiminase (EC 3.5.3.12), encoded by TD01GL003384 or TD01GL002288.
- H2O + N-carbamoylputrescine + 2 H+ => ammonium + CO2 + Putrescine in the cytosol. N-carbamoylputrescine amidohydrolase;N-carbamolyputrescine amidohydrolase (EC 3.5.1.53), encoded by TD01GL002289.
Subsystem: putrescine biosynthesis II;L-arginine degradation IV (arginine decarboxylase/agmatine deiminase pathway)

- Acetoacetyl-CoA + NADPH + H+ => (3R)-3-hydroxybutanoyl-CoA + NADP+ in the cytosol. acetoacetyl-CoA reductase;3-hydroxybutyryl-CoA dehydrogenase (EC 1.1.1.36), encoded by TD01GL001906 or phaB1.
Subsystem: ethylmalonyl-CoA pathway;(R)- and (S)-3-hydroxybutanoate biosynthesis (engineered);polyhydroxybutanoate biosynthesis;acetyl-CoA fermentation to butanoate II

- Acetyl-CoA + L-Homoserine <=> CoA + O-acetyl-L-homoserine in the cytosol. homoserine O-acetyltransferase (EC 2.3.1.31), encoded by TD01GL000384 or TD01GL000705.
- O-acetyl-L-homoserine + hydrogen sulfide <=> Acetate + L-Homocysteine + H+ in the cytosol. O-acetylhomoserine sulfhydrylase (EC 2.5.1.49), encoded by TD01GL003474.
Subsystem: L-homocysteine biosynthesis

- 2-O-(alpha-D-mannosyl)-3-phospho-D-glycerate + H2O => 2-O-(alpha-D-mannosyl)-D-glycerate + phosphate in the cytosol. mannosyl-3-phosphoglycerate phosphatase (EC 3.1.3.70), encoded by TD01GL002588.
Subsystem: mannosylglycerate biosynthesis I

- 2-chloroacrylate + NADPH + H+ => (S)-2-chloropropanoate + NADP+ in the cytosol. 2-chloroacrylate reductase (EC 1.3.1.103), encoded by TD01GL002135.
- (S)-2-chloropropanoate + H2O => Chloride + D-Lactate + H+ in the cytosol. (S)-2-chloropropionate dehalogenase (EC 3.8.1.2), encoded by TD01GL002966.
Subsystem: 2-chloroacrylate degradation I

- C-terminal-L-glutamyl-gamma-L-alpha-aminoadipate 6-phosphate(4-) + NADPH + H+ => C-terminal-L-glutamyl-gamma-L-alpha-aminoadipate semialdehyde(2-) + NADP+ + phosphate in the cytosol. [LysW]-L-2-aminoadipate 6-phosphate reductase, encoded by TD01GL003795.
Subsystem: L-lysine biosynthesis V

- UDP-alpha-D-glucose + di-trans,octa-cis-undecaprenyl phosphate => alpha-D-glucopyranosyl-diphosphoundecaprenol + UMP in the cytosol. UDP-glucose:undecaprenyl-phosphate glucose-1-phosphate transferase;undecaprenyl-phosphate glucose phosphotransferase (EC 2.7.8.31), encoded by TD01GL002531.
Subsystem: acetan biosynthesis;xanthan biosynthesis

- ATP + CoA + 3-[(3aS,4S,7aS)-7a-methyl-1,5-dioxo-octahydro-1H-inden-4-yl]propanoate => AMP + 3-[(3aS,4S,7aS)-7a-methyl-1,5-dioxo-octahydro-1H-inden-4-yl]propanoyl-CoA + Diphosphate in the cytosol. acyl-CoA synthetase;3-[(3aS,4S,7aS)-7a-methyl-1,5-dioxo-octahydro-1H-inden-4-yl]propanoyl:CoA ligase (EC 6.2.1.41), encoded by TD01GL002207.
Subsystem: androstenedione degradation

- Ethanol + Hydrogen peroxide => Acetaldehyde + 2 H2O in the cytosol. ethanol peroxidase (EC 1.11.1.6), encoded by TD01GL001045.
Subsystem: ethanol degradation IV

- O-Phospho-4-hydroxy-L-threonine + NAD+ => 3-amino-1-hydroxyacetone 1-phosphate + CO2 + NADH in the cytosol. 4-hydroxythreonine-4-phosphate dehydrogenase (EC 1.1.1.262), encoded by TD01GL002914.
- 3-amino-1-hydroxyacetone 1-phosphate + 1-deoxy-D-xylulose 5-phosphate => 2 H2O + H+ + Pyridoxine 5'-phosphate + phosphate in the cytosol. pyridoxine 5'-phosphate synthase (EC 2.6.99.2), encoded by TD01GL002225.
Subsystem: pyridoxal 5'-phosphate biosynthesis I

- propan-2-ol + NAD+ <=> acetone + NADH + H+ in the cytosol. isopropanol dehydrogenase;propan-2-ol dehydrogenase, encoded by TD01GL000418 or TD01GL002995 or TD01GL000945.
Subsystem: propane degradation II;propane degradation I

- Dimethylallyl diphosphate + 16S -rRNA adenine => 2-methylthio-N-dimethylallyladenosine37 in tRNA + Diphosphate in the cytosol. tRNA dimethylallyltransferase (EC 2.5.1.75), encoded by TD01GL002377.
Subsystem: cis-zeatin biosynthesis

- ATP + hydrogencarbonate + L-Threonine <=> (L-threonylcarbamoyl)adenylate + H2O + Diphosphate in the cytosol. threonylcarbamoyl-AMP synthase (EC 2.7.7.87), encoded by TD01GL000639.
- (L-threonylcarbamoyl)adenylate + 16S -rRNA adenine => AMP + N6-L-threonylcarbamoyladenine37-tRNAs in the cytosol. N6-L-threonylcarbamoyladenine synthase (EC 2.3.1.234), encoded by TD01GL002380 or TD01GL003060 or TD01GL002906.
Subsystem: N6-L-threonylcarbamoyladenosine37-modified tRNA biosynthesis

- H2O + O2 + sarcosine => formaldehyde + Glycine + Hydrogen peroxide in the cytosol. sarcosine oxidase (EC 1.5.3.1), encoded by TD01GL000426 or TD01GL000424 or TD01GL000427.
Subsystem: glycine betaine degradation I;creatinine degradation I;creatinine degradation II

- H2O + glutarate semialdehyde + NADP+ => glutarate + NADPH + 2 H+ in the cytosol. glutarate semialdehyde dehydrogenase;glutarate-semialdehyde dehydrogenase, encoded by TD01GL002451 or TD01GL002821 or TD01GL003370 or TD01GL002048.
Subsystem: L-lysine degradation I;L-lysine degradation X;L-lysine degradation IV

- 2 H2O + 1-piperideine 6-carboxylate + NAD+ => L-2-aminoadipate + NADH + H+ in the cytosol. L-alpha-aminoadipate delta-semialdehyde:NAD oxidoreductase;Delta1-piperideine-6-carboxylate dehydrogenase, encoded by TD01GL003503.
Subsystem: L-lysine degradation V;L-lysine degradation VI

- 3-(methylsulfanyl)propanoyl-CoA + ETF-Oxidized + H+ => 3-(methylsulfanyl)acryloyl-CoA + ETF-Reduced in the cytosol. 3-(methylsulfanyl)propanoyl-CoA dehydrogenase, encoded by TD01GL000988 or TD01GL001304.
Subsystem: methylthiopropanoate degradation I (cleavage)

- Molybdopterin + MoO2-molybdopterin cofactor + H+ => H2O + Bis-molybdenum cofactor in the cytosol. bis(molybdenum cofactor) synthase, encoded by TD01GL003337.
- Bis-molybdenum cofactor + 2 GTP + 2 H+ => bis(guanylyl molybdopterin) cofactor + 2 Diphosphate in the cytosol. bis(molybdenum cofactor) guanylyltransferase (EC 2.7.7.77), encoded by TD01GL003337.
Subsystem: bis(guanylyl molybdenum cofactor) biosynthesis

- H2O + beta-tabtoxin => tabtoxinine-beta-lactam + L-Threonine in the cytosol. beta-tabtoxin peptidase, encoded by TD01GL003514.
Subsystem: tabtoxinine-beta-lactam biosynthesis

- L-Aspartate 4-semialdehyde + Pyruvate => (2S,4S)-4-hydroxy-2,3,4,5-tetrahydrodipicolinate + H2O + H+ in the cytosol. 4-hydroxy-tetrahydrodipicolinate synthase;dihydrodipicolinate synthase (EC 4.3.3.7), encoded by TD01GL003087.
Subsystem: dipicolinate biosynthesis;L-lysine biosynthesis I;L-lysine biosynthesis VI;L-lysine biosynthesis III;L-lysine biosynthesis II

- H2O + (S)-ureidoglycine => ammonium + (-)-Ureidoglycolate in the cytosol. (S)-ureidoglycine aminohydrolase (EC 3.5.3.26), encoded by TD01GL003017.
Subsystem: allantoin degradation to ureidoglycolate II (ammonia producing);allantoin degradation to glyoxylate II

- D-xylonate => 2-dehydro-3-deoxy-D-arabinonate + H2O in the cytosol. D-xylonate dehydratase (EC 4.2.1.82), encoded by TD01GL002089.
Subsystem: D-xylose degradation III;D-xylose degradation V;D-xylose degradation IV;ethylene glycol biosynthesis (engineered)

- (3E)-2-oxohex-3-enedioate + H+ => CO2 + (2Z)-2-hydroxypenta-2,4-dienoate in the cytosol. 2-oxo-3-hexenedioate decarboxylase (EC 4.1.1.77), encoded by TD01GL000437.
Subsystem: 2,2'-dihydroxybiphenyl degradation;2-amino-3-carboxymuconate semialdehyde degradation to 2-hydroxypentadienoate;2-aminophenol degradation;2-nitrobenzoate degradation I;2,3-dihydroxybenzoate degradation;4-amino-3-hydroxybenzoate degradation;catechol degradation to 2-hydroxypentadienoate II;protocatechuate degradation III (para-cleavage pathway);3-chlorocatechol degradation III (meta pathway);orthanilate degradation

- ACYL-COA + 3-sulfinopropionate => 3-sulfinopropanoyl-CoA + Carboxylates in the cytosol. acyl-CoA:3-sulfinopropionate CoA-transferase, encoded by TD01GL000714.
Subsystem: 3,3'-thiodipropanoate degradation

- AMP + H2O => Adenosine + phosphate in the cytosol. 5'-AMP nucleotidase;AMP 5'-nucleotidase;AMP phosphohydrolase;AMP phosphatase (EC 3.1.3.5), encoded by TD01GL000254.
Subsystem: adenosine nucleotides degradation II

- an oxidized electron carrier + Glycolate => A(H2) + Glyoxylate in the cytosol. glycolate oxidase;glycolate dehydrogenase (EC 1.1.99.14), encoded by TD01GL003030 or TD01GL003032 or TD01GL003031.
Subsystem: glycolate and glyoxylate degradation I;glycolate and glyoxylate degradation III;glycolate and glyoxylate degradation II

- (R)-citramalate <=> citraconate + H2O in the cytosol. (R)-2-methylmalate hydro-lyase (2-methylmaleate-forming) (EC 4.2.1.35), encoded by TD01GL001628.
Subsystem: 2,5-xylenol and 3,5-xylenol degradation;L-isoleucine biosynthesis II

- Charged-GLT-tRNAs + NADPH + H+ => TRNA (Glu) + L-Glutamate 1-semialdehyde + NADP+ in the cytosol. glutamyl-tRNA reductase (EC 1.2.1.70), encoded by TD01GL001188.
Subsystem: tetrapyrrole biosynthesis I (from glutamate)

- ATP + ribose-5-phosphate <=> AMP + H+ + 5-Phospho-alpha-D-ribose 1-diphosphate in the cytosol. ribose-phosphate pyrophosphokinase;ribose-phosphate diphosphokinase (EC 2.7.6.1), encoded by TD01GL001184.
Subsystem: PRPP biosynthesis

- 2-Oxoglutarate + glutarate + O2 => CO2 + (S)-2-Hydroxyglutarate + Succinate in the cytosol. glutarate hydroxylase;glutarate dioxygenase (EC 1.14.11.64), encoded by TD01GL002177.
Subsystem: glutarate degradation;L-lysine degradation I

- N-hydroxycadaverine + Succinyl-CoA => CoA + N-hydroxy-N-succinylcadaverine in the cytosol. hydroxycadaverine succinyl-transferase;hydroxycadaverine acyl transferase, encoded by TD01GL003570.
Subsystem: bisucaberin biosynthesis;desferrioxamine E biosynthesis;desferrioxamine B biosynthesis

- EXXXY peptide + S-Adenosyl-L-methionine => 5'-Deoxyadenosine + L-Methionine + H+ + E-Y cross-linked EXXXY peptide in the cytosol. glutamate Cgamma-tyrosine C3 ligase (EC 1.21.98.4), encoded by TD01GL003452.
- 6-(2-amino-2-carboxyethyl)-7,8-dioxo-1,2,3,4,7,8-hexahydroquinoline 2,4-dicarboxylate + 3 O2 => 2 H2O + 2 Hydrogen peroxide + pyrroloquinoline quinone + H+ in the cytosol. pyrroloquinoline-quinone synthase (EC 1.3.3.11), encoded by TD01GL003450.
Subsystem: pyrroloquinoline quinone biosynthesis

- L-Lysine + H+ => 1,5-Diaminopentane + CO2 in the cytosol. L-lysine decarboxylase (EC 4.1.1.18), encoded by TD01GL003567.
Subsystem: L-lysine degradation I;L-lysine degradation X;cadaverine biosynthesis;bisucaberin biosynthesis;desferrioxamine E biosynthesis;desferrioxamine B biosynthesis;lupanine biosynthesis;aminopropylcadaverine biosynthesis

- O2 + 2 UQH2 => 2 H2O + 2 UQ in the cytosol. ubiquinol oxidase;ubiquinol:oxygen oxidoreductase (EC 1.10.3.11), encoded by TD01GL001815 or TD01GL001704 or TD01GL001816.
Subsystem: aerobic respiration III (alternative oxidase pathway)

- 17-4-hydroxyphenylheptadecanoyl-PpsAE + 2 (S)-methylmalonyl-CoA + 3 Malonyl CoA + 5 NADPH + 10 H+ => 5 CO2 + 5 CoA + 2 H2O + 5 NADP+ + O-(S-C35-(phenol)carboxyphthiodiolenoneylpantetheine-4'-phosphoryl)-L-serine residue in the cytosol. C35-phenolphthiodiolenone synthase (EC 2.3.1.292), encoded by TD01GL002476.
- 19-4-hydroxyphenyl-nonadecanoyl-PpsAE + 2 (S)-methylmalonyl-CoA + 3 Malonyl CoA + 5 NADPH + 10 H+ => C37-phenolcarboxyphthiodiolenone-PpsAE + 5 CO2 + 5 CoA + 2 H2O + 5 NADP+ in the cytosol. C37-phenolphthiodiolenone synthase (EC 2.3.1.292), encoded by TD01GL002476.
Subsystem: phenolphthiocerol biosynthesis

- H2O + NMN => 1-(beta-D ribofuranosyl)nicotinamide + phosphate in the cytosol. NMN 5'-nucleotidase;beta-nicotinamide D-ribonucleotide phosphohydrolase (EC 3.1.3.5), encoded by TD01GL000254.
Subsystem: NAD salvage pathway III (to nicotinamide riboside);pyridine nucleotide cycling (plants)

- BCAA-dehydrogenase-DH-lipoyl + isobutanoyl-CoA <=> BCAA-dehydrogenase-2MP-DH-lipoyl + CoA in the cytosol. dihydrolipoyllysine-residue (2-methylpropanoyl)transferase;lipoamide acyltransferase (EC 2.3.1.168), encoded by TD01GL001753.
- BCAA-dehydrogenase-DH-lipoyl + NAD+ <=> BCAA-dehydrogenase-lipoyl + NADH + H+ in the cytosol. dihydrolipoamide dehydrogenase;dihydrolipoyl dehydrogenase;lipoamide acyltransferase N6-(dihydrolipoyl)lysine:NAD+ oxidoreductase (EC 1.8.1.4), encoded by TD01GL001060 or TD01GL000554.
Subsystem: 2-oxoisovalerate decarboxylation to isobutanoyl-CoA

- Octanoyl-CoA (n-C8:0CoA) + Malonyl-[acyl-carrier protein] + H+ => 3-Oxodecanoyl-[acyl-carrier protein] + CO2 + CoA in the cytosol. beta-ketodecanoyl-[acyl-carrier-protein] synthase (EC 2.3.1.207), encoded by TD01GL001279.
- ATP + CoA + decanoate => AMP + decanoyl-CoA + Diphosphate in the cytosol. decanoate--CoA ligase (EC 6.2.1.3), encoded by TD01GL001277.
Subsystem: fatty acid salvage

- AMINOMETHYLDIHYDROLIPOYL-GCVH + 5,6,7,8-Tetrahydrofolate <=> ammonium + DIHYDROLIPOYL-GCVH + 5,10-Methylenetetrahydrofolate in the cytosol. aminomethyltransferase, encoded by TD01GL001915.
- DIHYDROLIPOYL-GCVH + NAD+ <=> NADH + PROTEIN-LIPOYLLYSINE + H+ in the cytosol. dihydrolipoyl dehydrogenase;lipoamide dehydrogenase;dihydrolipoamide dehydrogenase;H-Gcv-protein-(dihydrolipoyl)lysine:NAD+ oxidoreductase (EC 1.8.1.4), encoded by TD01GL001060.
Subsystem: glycine cleavage

- (E)-2-pentenal + NADPH + H+ => (E)-2-pentenol + NADP+ in the cytosol. trans-2-pentenal reductase;trans-2-pentenal reducatase;trans-pentenal reductase, encoded by TD01GL000777.
- (Z)-3-hexanal + NADPH + H+ => (3Z)-hex-3-en-1-ol + NADP+ in the cytosol. cis-3-hexenal reducatase;cis-3-hexenal reductase, encoded by TD01GL000777.
Subsystem: detoxification of reactive carbonyls in chloroplasts

- 4 A-REDUCED-TORY-PROTEIN + O2 + 4 H+ => 2 H2O + 4 Cytochromes-C-Oxidized in the cytosol. cytochrome c oxidase;cytochrome oxidase (EC 7.1.1.9), encoded by TD01GL001364 or TD01GL001717 or TD01GL003035 or TD01GL003038 or TD01GL001716 or TD01GL001719 or TD01GL003036 or TD01GL001365.
Subsystem: Fe(II) oxidation;aerobic respiration I (cytochrome c);aerobic respiration II (cytochrome c) (yeast);arsenite oxidation I (respiratory)

- ATP + beta-D-fructofuranose => ADP + D-Fructose 6-phosphate + H+ in the cytosol. fructokinase;ATP:D-fructose 6-phosphotransferase (EC 2.7.1.4), encoded by TD01GL001441.
Subsystem: sucrose degradation I (sucrose phosphotransferase);sucrose degradation VII (sucrose 3-dehydrogenase);sucrose degradation III (sucrose invertase);heterolactic fermentation;sucrose degradation II (sucrose synthase);sucrose degradation IV (sucrose phosphorylase);mannitol cycle;D-sorbitol degradation I

- CDP + Reduced-NrdH-Proteins => H2O + DCDP + Oxidized-NrdH-Proteins in the cytosol. 2'-deoxycytidine diphosphate:oxidized NrdH glutaredoxin-like protein oxidoreductase;CDP reductase (EC 1.17.4.1), encoded by TD01GL002250.
- Reduced-NrdH-Proteins + UDP => H2O + DUDP + Oxidized-NrdH-Proteins in the cytosol. UDP reductase;2'-deoxyuridine 5'-diphosphate:oxidized NrdH glutaredoxin-like protein oxidoreductase (EC 1.17.4.1), encoded by TD01GL002250.
Subsystem: superpathway of pyrimidine deoxyribonucleotides de novo biosynthesis (E. coli)

- Reduced FMN + O2 => dialurate + 5,6-Dimethylbenzimidazole + D-Erythrose 4-phosphate in the cytosol. aerobic 5,6-dimethylbenzimidazole synthase (EC 1.13.11.79), encoded by TD01GL002776.
Subsystem: 5,6-dimethylbenzimidazole biosynthesis I (aerobic)

- hydrogencarbonate + Phosphoenolpyruvate => Oxaloacetate + phosphate in the cytosol. phosphoenolpyruvate carboxylase (EC 4.1.1.31), encoded by TD01GL002218.
Subsystem: C4 photosynthetic carbon assimilation cycle, PEPCK type;C4 photosynthetic carbon assimilation cycle, NADP-ME type;C4 photosynthetic carbon assimilation cycle, NAD-ME type;formaldehyde assimilation I (serine pathway);gluconeogenesis II (Methanobacterium thermoautotrophicum);partial TCA cycle (obligate autotrophs);reductive TCA cycle I;ethylene biosynthesis V (engineered);Methanobacterium thermoautotrophicum biosynthetic metabolism;CO2 fixation into oxaloacetate (anaplerotic);L-glutamine biosynthesis III;mixed acid fermentation

- perakine + NADPH + H+ => raucaffrinoline + NADP+ in the cytosol. perakine reductase (EC 1.1.1.317), encoded by TD01GL001819.
Subsystem: ajmaline and sarpagine biosynthesis

- (S)-2-Hydroxyglutarate + O2 => 2-Oxoglutarate + Hydrogen peroxide in the cytosol. (S)-2-hydroxyglutarate oxidase, encoded by TD01GL002178.
Subsystem: glutarate degradation

- 2 H2O + 3-benzyl-3,6 -bis(cysteinylglycine)- 6-(hydroxymethyl)-diketopiperazine => 3-benzyl-3,6 -bis(cysteinyl)- 6-(hydroxymethyl)-diketopiperazine + 2 Glycine in the cytosol. 3-benzyl-3,6 -bis(cysteinylglycine)-6-(hydroxymethyl)-diketopiperazine dipeptidase (EC 3.4.13.19), encoded by TD01GL000410 or TD01GL000867.
Subsystem: gliotoxin biosynthesis

- (R)-3-Hydroxydecanoyl-[acyl-carrier protein] => H2O + O-(S-2E-decenoylpantetheine-4'-phosphoryl)-L-serine residue in the cytosol. (R)-3-hydroxydecanoyl-[acp] dehydratase;(3R)-3-hydroxydecanoyl-[acyl-carrier protein] dehydratase;3-hydroxydecanoyl-[acp] dehydrase;(3R)-3-hydroxydecanoyl-[acp] dehydratase;(R)3-hydroxydecenoyl-[acp]-[acyl-carrier protein]hydro-lyase (trans-Delta2-decenoyl-[acyl-carrier-protein]-forming) (EC 4.2.1.59), encoded by TD01GL000534 or TD01GL000148.
Subsystem: myristate biosynthesis (mitochondria);(5Z)-dodecenoate biosynthesis I;palmitate biosynthesis II (bacteria and plant cytoplasm)

- ATP + CoA + isovalerate => AMP + isovaleryl-CoA + Diphosphate in the cytosol. isovalerate--CoA ligase (EC 6.2.1.1), encoded by TD01GL000990.
Subsystem: lupulone and humulone biosynthesis

- Glycine + PROTEIN-LIPOYLLYSINE + H+ <=> AMINOMETHYLDIHYDROLIPOYL-GCVH + CO2 in the cytosol. glycine decarboxylase;glycine dehydrogenase (EC 1.4.4.2), encoded by TD01GL001918.
Subsystem: glycine biosynthesis II;glycine cleavage

- ADP + Reduced-NrdH-Proteins => H2O + DADP + Oxidized-NrdH-Proteins in the cytosol. 2'-deoxyadenosine 5'-diphosphate:oxidized NrdH glutaredoxin-like protein oxidoreductase;ADP reductase (EC 1.17.4.1), encoded by TD01GL002250.
Subsystem: adenosine deoxyribonucleotides de novo biosynthesis II

- L-1-PHOSPHATIDYL-GLYCEROL + -Cys- => a [prolipoprotein]-S-1,2-diacyl-sn-glyceryl-L-cysteine + H+ + sn-glycerol 1-phosphate in the cytosol. phosphatidylglycerolmdashprolipoprotein diacylglyceryl transferase (EC 2.5.1.145), encoded by TD01GL002542.
- Diacylglycerol-Prolipoproteins + Phosphoglycerides => 1-Lyso-phospholipids + H+ + N-acyl-(S-1,2-diacyl-sn-glyceryl)-L-cysteine residue in the cytosol. apolipoprotein N-acyltransferase (EC 2.3.1.269), encoded by TD01GL001172.
Subsystem: lipoprotein posttranslational modification

- D-3-Hydroxydodecanoyl-[acp] => H2O + Trans-Dodec-2-enoyl-[acyl-carrier protein] in the cytosol. (R)-3-hydroxydodecanoyl-[acp] dehydratase;(3R)-3-hydroxydodecanoyl-[acyl-carrier protein] dehydratase;(3R)-3-hydroxydodecanoyl dehydratase;(3R)-3-hydroxydodecanoyl-[acp] dehydratase;(R)3-hydroxydodecanoyl-[acp]-[acyl-carrier protein]hydro-lyase (trans-dodeca-2-enoyl-[acyl-carrier-protein]-forming) (EC 4.2.1.59), encoded by TD01GL000534.
Subsystem: myristate biosynthesis (mitochondria);oleate biosynthesis IV (anaerobic);palmitate biosynthesis II (bacteria and plant cytoplasm)

- 2 glyphosate + O2 => 2 (aminomethyl)phosphonate + 2 Glyoxylate in the cytosol. glyphosate oxidoreductase (EC 1.5.3.23), encoded by TD01GL000331.
Subsystem: glyphosate degradation I

- Behenoyl-ACPs + 2 (S)-methylmalonyl-CoA + 3 Malonyl CoA + 5 NADPH + 10 H+ => C34-carboxyphthiodiolenone-PpsAE + 5 CO2 + 5 CoA + 2 H2O + 5 NADP+ in the cytosol. C33-phthiodiolenone synthase (EC 2.3.1.292), encoded by TD01GL002476.
Subsystem: phthiocerol biosynthesis

- Hydrogen + 2 Oxidized-ferredoxins <=> 2 H+ + 2 Reduced-ferredoxins in the cytosol. Fe hydrogenase;Ech hydrogenase (EC 1.12.7.2), encoded by TD01GL002810.
Subsystem: hydrogen production VI;hydrogen production VIII;L-glutamate degradation VII (to butanoate);superpathway of fermentation (Chlamydomonas reinhardtii);hydrogen production III

- (S)-3-hydroxy-3-methylglutaryl-CoA => Acetoacetate + Acetyl-CoA in the cytosol. hydroxymethylglutaryl-CoA lyase (EC 4.1.3.4), encoded by TD01GL002206.
Subsystem: mevalonate degradation;L-leucine degradation I;ketogenesis

- (S)-3-Hydroxyhexanoyl-CoA => H2O + Trans-Hex-2-enoyl-CoA in the cytosol. 3-hydroxyhexanoyl-CoA dehydratase (EC 4.2.1.150), encoded by TD01GL000992.
- Trans-Hex-2-enoyl-CoA + NADH + H+ => hexanoyl-CoA + NAD+ in the cytosol. trans-2-hexenoyl-CoA reductase (EC 1.3.1.44), encoded by TD01GL002790.
Subsystem: pyruvate fermentation to hexanol (engineered)

- H2O + cyclohex-1-ene-1-carbonyl-CoA => 2-hydroxy-cyclohexane-1-carbonyl-CoA in the cytosol. cyclohex-1-ene-1-carboxyl-CoA hydratase, encoded by TD01GL000569.
Subsystem: benzoyl-CoA degradation III (anaerobic)

- ATP + hydrogencarbonate + a [BCCP dimer]-N6-biotinyl-L-lysine => ADP + H+ + phosphate + a [BCCP dimer]-N6-carboxybiotinyl-L-lysine in the cytosol. biotin carboxylase (EC 6.3.4.14), encoded by TD01GL002043.
Subsystem: biotin-carboxyl carrier protein assembly;glyoxylate assimilation;3-hydroxypropanoate cycle;3-hydroxypropanoate/4-hydroxybutanate cycle

- 8-Amino-7-oxononanoate + L-Lysine <=> (S)-2-amino-6-oxohexanoate + 7,8-Diaminononanoate in the cytosol. lysine--8-amino-7-oxononanoate transaminase (EC 2.6.1.105), encoded by TD01GL000279.
Subsystem: biotin biosynthesis from 8-amino-7-oxononanoate II

- 2 Cytochromes-C-Oxidized + 2 Thiosulfate <=> tetrathionate + 2 A-REDUCED-TORY-PROTEIN + 2 H+ in the cytosol. thiosulfate dehydrogenase (EC 1.8.2.2), encoded by TD01GL002579.
Subsystem: thiosulfate oxidation I (to tetrathionate)

- 5-methyltetrahydropteroyl tri-L-glutamate + L-Homocysteine <=> tetrahydropteroyl tri-L-glutamate + L-Methionine in the cytosol. 5-methyltetrahydropteroyltriglutamate:homocysteine S-methyltransferase;methionine synthase;cobalamin-independent homocysteine transmethylase;cobalamin-independent methionine synthase;homocysteine methyltransferase (EC 2.1.1.14), encoded by TD01GL003123.
Subsystem: L-methionine biosynthesis II (plants);L-methionine biosynthesis I;L-methionine biosynthesis III;S-adenosyl-L-methionine cycle I;S-adenosyl-L-methionine cycle II

- Gamma-hydroxybutyrate + ATP + CoA => 4-hydroxybutanoyl-CoA + AMP + Diphosphate in the cytosol. 4-hydroxybutyryl-CoA synthetase (EC 6.2.1.40), encoded by TD01GL001302.
Subsystem: 3-hydroxypropanoate/4-hydroxybutanate cycle

- H2O + 1D-myo-inositol 2-monophosphate => myo-inositol + phosphate in the cytosol. inositol monophosphatase;myo-inositol-monophosphate phosphohydrolase (EC 3.1.3.25), encoded by TD01GL000667 or TD01GL000850.
Subsystem: phytate degradation I

- ATP + H2O + UDP-N-acetyl-alpha-D-muramoyl-L-alanyl-L-glutamate => AMP + Diphosphate + H+ + UDP-N-acetylmuramoyl-L-alanyl-D-glutamate in the cytosol. UDP-N-acetyl-alpha-D-muramoyl-L-alanyl-L-glutamate epimerase (EC 5.1.1.23), encoded by TD01GL000461.
Subsystem: UDP-N-acetylmuramoyl-pentapeptide biosynthesis III (meso-diaminopimelate containing)

- H2O + Xanthosine 5'-phosphate => phosphate + Xanthosine in the cytosol. XMP phosphohydrolase;XMP 5'-nucleotidase (EC 3.1.3.5), encoded by TD01GL000254.
Subsystem: inosine 5'-phosphate degradation;adenosine nucleotides degradation I

- Dehydroglycine + 1-deoxy-D-xylulose 5-phosphate + C-terminal Gly-NH-CH(2)-C(O)SH residue => 2-[(2R,5Z)-2-carboxy-4-methylthiazol-5(2H)-ylidene]ethyl phosphate + 2 H2O + C-terminal Gly-Gly residue in the cytosol. 1-deoxy-D-xylulose 5-phosphate:thiol sulfurtransferase;thiazole synthase (EC 2.8.1.10), encoded by TD01GL003670.
- ATP + H+ + C-terminal Gly-Gly residue => Adenylated-ThiS-Proteins + Diphosphate in the cytosol. [sulfur-carrier protein ThiS] adenylyltransferase;ThiS adenylyltransferase (EC 2.7.7.73), encoded by TD01GL001192.
Subsystem: thiazole biosynthesis I (facultative anaerobic bacteria);thiazole biosynthesis II (aerobic bacteria)

- L-Cysteine + -Cys- => L-Alanine + 3-disulfanylalanine residue in the cytosol. L-cysteine desulfurase (EC 2.8.1.7), encoded by TD01GL000663.
Subsystem: [2Fe-2S] iron-sulfur cluster biosynthesis

- (4S)-4-hydroxy-2-oxoheptanedioate => Pyruvate + Succinic semialdehyde in the cytosol. 4-hydroxy-2-ketopimelate aldolase (EC 4.1.2.52), encoded by TD01GL002088.
Subsystem: 4-hydroxyphenylacetate degradation

- 4-aminobutanal + H2O + NAD+ => 4-Aminobutanoate + NADH + 2 H+ in the cytosol. 4-aminobutyraldehyde dehydrogenase;gamma-aminobutyraldehyde dehydrogenase;4-trimethylaminobutyraldehyde dehydrogenase (EC 1.2.1.19), encoded by TD01GL003388 or TD01GL003288.
Subsystem: putrescine degradation IV;putrescine degradation V;putrescine degradation I

- 4-Aminobutanoate + Pyruvate <=> L-Alanine + Succinic semialdehyde in the cytosol. gamma aminobutyrate transaminase;gamma-aminobutyrate transaminase (pyruvate dependent) (EC 2.6.1.96), encoded by TD01GL000876.
Subsystem: 4-aminobutanoate degradation IV;L-glutamate degradation IV

- Acetyl-CoA + a [BCCP dimer]-N6-carboxybiotinyl-L-lysine => Malonyl CoA + a [BCCP dimer]-N6-biotinyl-L-lysine in the cytosol. acetyl-CoA carboxylase;biotin carboxylase;acetyl/propionyl-coa carboxylase alpha chain;acetyl-CoA carboxyltransferase;acetyl CoA carboxytransferase;acetyl-CoA carboxytransferase (EC 2.1.3.15), encoded by TD01GL000539 or TD01GL001636.
Subsystem: fatty acid biosynthesis initiation (bacteria and plants);biotin-carboxyl carrier protein assembly;candicidin biosynthesis;glyoxylate assimilation;3-hydroxypropanoate cycle;3-hydroxypropanoate/4-hydroxybutanate cycle

- 8 H+ + 6 Reduced-ferredoxins + sulfite => 3 H2O + hydrogen sulfide + 6 Oxidized-ferredoxins in the cytosol. assimilatory sulfite reductase (ferredoxin);octaheme sulfite reductase;hydrogen sulfide:ferredoxin oxidoreductase;dissimilatory sulfite reductase (EC 1.8.7.1), encoded by TD01GL001837.
Subsystem: assimilatory sulfate reduction II

- Acetyl-CoA + (S)-5-amino-3-oxohexanoate <=> Acetoacetate + (S)-3-aminobutanoyl-CoA in the cytosol. (S)-5-amino-3-oxohexanoate cleavage enzyme (EC 2.3.1.247), encoded by TD01GL002428.
Subsystem: L-lysine fermentation to acetate and butanoate

- O2 + 3-(4-Hydroxyphenyl)pyruvate => CO2 + homogentisate in the cytosol. 4-hydroxyphenylpyruvate dioxygenase (EC 1.13.11.27), encoded by TD01GL003564.
Subsystem: plastoquinol-9 biosynthesis I;vitamin E biosynthesis (tocopherols);L-tyrosine degradation I

- Acyl-[acyl-carrier protein] + phosphate <=> Acyl carrier protein + Acyl-Phosphates in the cytosol. phosphate acyltransferase (EC 2.3.1.274), encoded by TD01GL002269.
Subsystem: CDP-diacylglycerol biosynthesis III